One subsystem of . (ModelSEED/MicrobiomeNotebooks), a genome-scale metabolic model of Bacteroides stercoris ATCC 43183: 7 reactions and 6 genes.
The model file names no subsystems; reactions are grouped by the subsystem or pathway that their identifiers have in BiGG, VMH, KEGG or MetaCyc, so a group may be only a fragment of its pathway.

- ATP + Ala-Ala + UDP-N-acetylmuramoyl-L-alanyl-gamma-D-glutamyl-L-lysine -> ADP + Phosphate + H+ + UDPMurAc(oyl-L-Ala-D-gamma-Glu-L-Lys-D-Ala-D-Ala) in the cytosol. UDP-N-acetylmuramoyl-L-alanyl-D-glutamyl-L-lysine:alanyl-D-alanine (EC 6.3.2.10), encoded by PGJOII_00355 or PGJOII_04725.
- Undecaprenylphosphate + UDPMurAc(oyl-L-Ala-D-gamma-Glu-L-Lys-D-Ala-D-Ala) <-> UMP + MurAc(oyl-L-Ala-D-gamma-Glu-L-Lys-D-Ala-D-Ala)-diphospho- undecaprenol in the cytosol. UDPMurAc(oyl-L-Ala-D-gamma-Glu-L-Lys-D-Ala-D-Ala):undecaprenyl-phosphate phospho-N-acetylmuramoyl-pentapeptide-transferase (EC 2.7.8.13), encoded by PGJOII_04310.
- Undecaprenylphosphate + UDP-N-acetylmuramoyl-L-alanyl-D-glutamyl-6-carboxy-L-lysyl-D-alanyl- D-alanine <-> UMP + Undecaprenyl-diphospho-N-acetylmuramoyl-L-alanyl-D-glutamyl-meso-2-6-diaminopimeloyl-D-alanyl-D-alanine in the cytosol. UDP-N-acetylmuramoyl-L-alanyl-gamma-D-glutamyl-meso-2,6-diaminopimeloyl-D-alanyl-D-alanine:undecaprenyl-phosphate phospho-N-acetylmuramoyl-pentapeptide-transferase (EC 2.7.8.13), encoded by PGJOII_04310.
- UDP-N-acetylglucosamine + Undecaprenyl-diphospho-N-acetylmuramoyl-L-alanyl-D-glutamyl-meso-2-6-diaminopimeloyl-D-alanyl-D-alanine <-> UDP + Undecaprenyl-diphospho-N-acetylmuramoyl--N-acetylglucosamine-L-ala-D-glu-meso-2-6-diaminopimeloyl-D-ala-D-ala in the cytosol. UDP-N-acetyl-D-glucosamine:undecaprenyl-diphospho-N-acetylmuramoyl-L-alanyl-gamma-D-glutamyl-meso-2,6-diaminopimeloyl-D-alanyl-D-alanine 4-beta-N-acetylglucosaminlytransferase (EC 2.4.1.227), encoded by PGJOII_04295.
- UDP-N-acetylglucosamine + MurAc(oyl-L-Ala-D-gamma-Glu-L-Lys-D-Ala-D-Ala)-diphospho- undecaprenol <-> UDP + Undecaprenyl-diphospho-N-acetylmuramoyl-(N-acetylglucosamine)-L-alanyl-gamma-D-glutamyl-L-lysyl-D-alanyl-D-alanine in the cytosol. UDP-N-acetyl-D-glucosamine:N-acetyl-alpha-D-muramyl(oyl-L-Ala-gamma-D-Glu-L-Lys-D-Ala-D-Ala)-diphosphoundecaprenol 4-beta-N-acetylglucosaminlytransferase (EC 2.4.1.227), encoded by PGJOII_04295.
- ATP + NH3 + Undecaprenyl-diphospho-N-acetylmuramoyl-(N-acetylglucosamine)-L-alanyl-gamma-D-glutamyl-L-lysyl-D-alanyl-D-alanine -> ADP + Phosphate + H+ + Undecaprenyl-diphospho-N-acetylmuramoyl-(N-acetylglucosamine)-L-alanyl-D-isoglutaminyl-L-lysyl-D-alanyl-D-alanine in the cytosol. Undecaprenyl-diphospho-N-acetylmuramoyl-(N-acetylglucosamine)-L-alanyl-gamma-D-glutamyl-L-lysyl-D-alanyl-D-alanine:ammonia ligase (ADP-forming) (EC 6.3.5.-), encoded by PGJOII_15765.
- H2O + Bactoprenyl diphosphate -> Phosphate + 2 H+ + Undecaprenylphosphate in the cytosol. Undecaprenyl-diphosphate phosphohydrolase (EC 3.6.1.27), encoded by PGJOII_03370.

Genes: PGJOII_04295, PGJOII_04310, PGJOII_15765, PGJOII_00355, PGJOII_04725, PGJOII_03370

Subsystem: Peptidoglycan biosynthesis